Pathway: Sulfur cycle - Ruminococcus lactaris
KEGG pathway rlr01320
Organism: Ruminococcus lactaris (Prokaryotes > Bacteria > Clostridia > Mediterraneibacter)
Derived from the reference map by orthology, which does not show that the pathway is active here.
Class: Pathway map

[Reactions]
  Hydrogen sulfide => L-Cysteine. O-Acetyl-L-serine + Hydrogen sulfide <=> L-Cysteine + Acetate (R00897, EC 2.5.1.47). Catalysed by cysteine synthase: cysK (NQ541_11810).

[Modules complete in this genome]
  Cysteine biosynthesis, serine => cysteine (M00021)
